Organism: Mus musculus
Category: Metabolic
Propagated by homology from PW040698

Summary
A triglyceride (TG, triacylglycerol, TAG, or triacylglyceride) is an ester derived from glycerol and three fatty acids. Triglycerides are the main constituents of body fat in humans and other animals, as well as vegetable fat. They are also present in the blood to enable the bidirectional transference of adipose fat and blood glucose from the liver, and are a major component of human skin oils. (Wikipedia) De novo biosynthesis of triglycerides is also known as the phosphatidic acid pathway, and it is mainly associated with the liver and adipose tissue. All membrane-localized enzymes are coloured dark green in the image. First, dihydroxyacetone phosphate (or glycerone phosphate) from glycolysis is used by the cytosolic enzyme glycerol-3-phosphate dehydrogenase [NAD(+)] to synthesize sn-glycerol 3-phosphate. Second, the mitochondrial outer membrane enzyme glycerol-3-phosphate acyltransferase esterifies an acyl-group to the sn-1 position of sn-glycerol 3-phosphate to form 1-acyl-sn-glycerol 3-phosphate (lysophosphatidic acid or LPA). The next three steps are localized to the endoplasmic reticulum membrane. The enzyme 1-acyl-sn-glycerol-3-phosphate acyltransferase converts LPA into phosphatidic acid (1,2-diacyl-sn-glycerol 3-phosphate) by esterifying an acyl-group to the sn-2 position of the glycerol backbone. Next, magnesium-dependent phosphatidate phosphatase catalyzes the conversion of phosphatidic acid into diacylglycerol. Last, the enzyme diacylglycerol O-acyltransferase synthesizes triacylglycerol from diacylglycerol and a fatty acyl-CoA.

Reactions among these elements
1. Dihydroxyacetone phosphate + NADH => Glycerol 3-phosphate + NAD; enzyme: Glycerol-3-phosphate dehydrogenase [NAD(+)], cytoplasmic (Gpd1)
2. Isononadecanoyl-CoA + Glycerol 3-phosphate => Coenzyme A + LysoPA(i-19:0/0:0); enzyme: Glycerol-3-phosphate acyltransferase (Gpam), glycerol-3-phosphate acyltransferase
3. LysoPA(i-19:0/0:0) + Isodocosanoyl-CoA => Coenzyme A + PA(i-19:0/i-22:0); enzyme: 1-Acyl-sn-glycerol-3-phosphate acyltransferase (Agpat2)
4. PA(i-19:0/i-22:0) + Water => DG(i-19:0/i-22:0/0:0) + Phosphate; enzyme: Phosphatidate phosphatase (Lpin1)
5. DG(i-19:0/i-22:0/0:0) + Anteisoheneicosanoyl-CoA => TG(i-19:0/i-22:0/a-21:0) + Coenzyme A; enzyme: Diacylglycerol O-acyltransferase

Proteins
Glycerol-3-phosphate dehydrogenase [NAD(+)], cytoplasmic (Gpd1, P13707)

Metabolites
Anteisoheneicosanoyl-CoA; Coenzyme A; DG(i-19:0/i-22:0/0:0); Dihydroxyacetone phosphate; Glycerol 3-phosphate; Hydrogen Ion; Isodocosanoyl-CoA; Isononadecanoyl-CoA; LysoPA(i-19:0/0:0); NAD; NADH; PA(i-19:0/i-22:0); Phosphate; TG(i-19:0/i-22:0/a-21:0); Water

Pathway: De Novo Triacylglycerol Biosynthesis TG(i-19:0/i-22:0/a-21:0) (PW149136)